Fructose and mannose metabolism in an organism or community that the file does not name
Subsystem of unknown_taxon_SEED_model (freiburgermsu/CommScores), a genome-scale metabolic model of an organism or community that the file does not name. It holds 9 reactions and 20 genes.
The model file names no subsystems; reactions are grouped by the subsystem or pathway that their identifiers have in BiGG, VMH, KEGG or MetaCyc, so a group may be only a fragment of its pathway.

- ATP + D-fructose-1-phosphate => ADP + H+ + D-fructose-1,6-bisphosphate in the cytosol. ATP:D-fructose-1-phosphate 6-phosphotransferase (EC 2.7.1.56), encoded by PK_S18_assembly.RAST.CDS.2302 or PK_S18_assembly.RAST.CDS.2302_mRNA.
- D-fructose-1-phosphate <=> Glycerone-phosphate + D-Glyceraldehyde in the cytosol. D-Fructose 1-phosphate D-glyceraldehyde-3-phosphate-lyase (EC 4.1.2.13), encoded by PK_S18_assembly.RAST.CDS.818 or PK_S18_assembly.RAST.CDS.818_mRNA.
- NAD + D-Mannitol <=> NADH + H+ + D-Fructose in the cytosol. D-Mannitol:NAD+ 2-oxidoreductase (EC 1.1.1.11, 1.1.1.124, 1.1.1.138), encoded by PK_S18_assembly.RAST.CDS.4357 or PK_S18_assembly.RAST.CDS.4357_mRNA.
- D-mannose-6-phosphate <=> D-Mannose1-phosphate in the cytosol. D-Mannose 6-phosphate 1,6-phosphomutase (EC 5.4.2.8), encoded by PK_S18_assembly.RAST.CDS.1980 or PK_S18_assembly.RAST.CDS.3447 or PK_S18_assembly.RAST.CDS.3447_mRNA.
- GTP + D-Mannose1-phosphate => PPi + GDP-mannose in the cytosol. GTP:alpha-D-mannose-1-phosphate guanylyltransferase (EC 2.7.7.13), encoded by PK_S18_assembly.RAST.CDS.2736 or PK_S18_assembly.RAST.CDS.3086 or PK_S18_assembly.RAST.CDS.5627.
- GDP-mannose => H2O + GDP-4-dehydro-D-rhamnose in the cytosol. GDP mannose 4 6 hydro lyase GDP 4 dehydro 6 deoxy D mannose forming (EC 4.2.1.47), encoded by PK_S18_assembly.RAST.CDS.2737 or PK_S18_assembly.RAST.CDS.2737_mRNA or PK_S18_assembly.RAST.CDS.2738 or PK_S18_assembly.RAST.CDS.2738_mRNA.
- H2O + 2 NAD + GDP-mannose <=> 2 NADH + 3 H+ + GDP-D-mannuronate in the cytosol. GDP-D-mannose:NAD+ 6-oxidoreductase (EC 1.1.1.132), encoded by PK_S18_assembly.RAST.CDS.3097 or PK_S18_assembly.RAST.CDS.3097_mRNA.
- H2O + GDP-mannose <=> 2 H+ + GMP + D-Mannose1-phosphate in the cytosol. GDP mannose mannophosphohydrolase (EC 3.6.1.-, 3.6.1.21), encoded by PK_S18_assembly.RAST.CDS.5893 or PK_S18_assembly.RAST.CDS.5893_mRNA.
- GDP + D-Mannose1-phosphate => Phosphate + GDP-mannose in the cytosol. GDP:D-mannose-1-phosphate guanylyltransferase (EC 2.7.7.22), encoded by PK_S18_assembly.RAST.CDS.2736 or PK_S18_assembly.RAST.CDS.3086 or PK_S18_assembly.RAST.CDS.5627.

Genes: PK_S18_assembly.RAST.CDS.2737, PK_S18_assembly.RAST.CDS.2737_mRNA, PK_S18_assembly.RAST.CDS.2738, PK_S18_assembly.RAST.CDS.2738_mRNA, PK_S18_assembly.RAST.CDS.2736, PK_S18_assembly.RAST.CDS.3086, PK_S18_assembly.RAST.CDS.5627, PK_S18_assembly.RAST.CDS.2302, PK_S18_assembly.RAST.CDS.2302_mRNA, PK_S18_assembly.RAST.CDS.3097, PK_S18_assembly.RAST.CDS.3097_mRNA, PK_S18_assembly.RAST.CDS.5893, PK_S18_assembly.RAST.CDS.5893_mRNA, PK_S18_assembly.RAST.CDS.818, PK_S18_assembly.RAST.CDS.818_mRNA, PK_S18_assembly.RAST.CDS.4357, PK_S18_assembly.RAST.CDS.4357_mRNA, PK_S18_assembly.RAST.CDS.1980, PK_S18_assembly.RAST.CDS.3447, PK_S18_assembly.RAST.CDS.3447_mRNA